One subsystem of AGORA2 Enterococcus faecium 7330614 1, a genome-scale metabolic model of Enterococcus faecium 7330614 1, version 2.01: 11 reactions and 10 genes.

1. N-Acetylglucosamine Kinase, EC 2.7.1.59
   N-acetyl-D-glucosamine + ATP -> N-acetyl-D-glucosamine 6-phosphate(2-) + ADP + proton  (cytosol)
   Rhea 17420; KEGG R01201; MetaNetX MNXR95249

2. N-Acetylglucosamine-6-Phosphate Deacetylase, EC 3.5.1.25
   N-acetyl-D-glucosamine 6-phosphate(2-) + Water -> Acetate + D-Glucosamine 6-phosphate  (cytosol)
   Genes: SEG_RS07645
   Rhea 22939; KEGG R02059; MetaNetX MNXR95528

3. Glucosamine-6-Phosphate Deaminase, EC 3.5.99.6
   D-Glucosamine 6-phosphate + Water -> D-Fructose 6-phosphate + Ammonium  (cytosol)
   Genes: SEG_RS13610
   Rhea 12175; KEGG R00765; MetaNetX MNXR99905

4. Glutamine-Fructose-6-Phosphate Transaminase, EC 2.6.1.16
   D-Fructose 6-phosphate + L-glutamine -> D-Glucosamine 6-phosphate + L-glutamate  (cytosol)
   Genes: 1157422.3.1337.peg
   MetaNetX MNXR100107

5. N-acetylmannosamine 6-phosphate epimerase, EC 5.1.3.9
   N-acetyl-D-mannosamine 6-phosphate(2-) <-> N-acetyl-D-glucosamine 6-phosphate(2-)  (cytosol)
   Genes: SEG_RS08980
   MetaNetX MNXR81674

6. N-Acetyl-D-Mannosamine Kinase, EC 2.7.1.60
   N-acetyl-D-mannosamine + ATP -> N-acetyl-D-mannosamine 6-phosphate(2-) + ADP + proton  (cytosol)
   Genes: SEG_RS11175
   Rhea 25256; KEGG R02705; MetaNetX MNXR95805

7. UDP-N-Acetylglucosamine Diphosphorylase, EC 2.7.7.23
   N-Acetyl-D-glucosamine 1-phosphate + proton + UTP -> Diphosphate + UDP-N-acetyl-alpha-D-glucosamine(2-)  (cytosol)
   Genes: 1157422.3.2426_5_4.peg
   MetaNetX MNXR105033

8. UDP-N-acetylglucosamine 2-epimerase, EC 5.1.3.14
   UDP-N-acetyl-alpha-D-glucosamine(2-) <-> UDP-N-acetyl-D-mannosamine  (cytosol)
   MetaNetX MNXR55976

9. beta-1,4-N-acetylmannosaminyltransferase, EC 2.4.1.187
   UDP-N-acetyl-D-mannosamine + Undecaprenyl diphospho N-acetyl-glucosamine <-> N-Acetyl-beta-D-mannosaminyl-1,4-N-acetyl-D- glucosaminyldiphosphoundecaprenol + proton + UDP  (cytosol)
   MetaNetX MNXR71097

10. UDP-N-Acetylglucosamine 4-Epimerase, EC 5.1.3.7
   UDP-N-acetyl-alpha-D-glucosamine(2-) <-> UDP-N-acetyl-D-galactosamine(2-)  (cytosol)
   Genes: SEG_RS06540 or SEG_RS10130
   MetaNetX MNXR55978

11. UDP-N-acetylglucosamine 1-carboxyvinyltransferase (EC 2.5.1.7)
   Phosphoenolpyruvate + UDP-N-acetyl-alpha-D-glucosamine(2-) <-> hydrogenphosphate + UDP-N-acetyl-3-O-(1-carboxyvinyl)-D-glucosamine  (cytosol)
   Genes: SEG_RS05870 or SEG_RS11195
   MetaNetX MNXR55980

Genes: SEG_RS07645, SEG_RS08980, SEG_RS11175, SEG_RS13610, 1157422.3.1337.peg, SEG_RS06540, SEG_RS10130, SEG_RS05870, SEG_RS11195, 1157422.3.2426_5_4.peg

Subsystem: Aminosugar metabolism